One subsystem of AGORA 1.03 Methylobacterium populi BJ001, a genome-scale metabolic model of Methylobacterium populi BJ001: 18 reactions and 5 genes.

reaction | equation | compartment | EC | gene rule | PMID
Hydrolysis of L-alanyl-L-aspartate | L-alanyl-L-aspartate + H2O <=> L-alanine + L-aspartate(1-) | cytosol | - | (g.1485.peg.536 or g.1485.peg.1845) or g.1485.peg.3999 or g.1485.peg.4413 or g.1485.peg.2840 | -
Hydrolysis of L-alanyl-L-glutamine | L-alanyl-L-glutamine + H2O <=> L-alanine + L-glutamine | cytosol | - | (g.1485.peg.1845 or g.1485.peg.536) or g.1485.peg.3999 or g.1485.peg.4413 or g.1485.peg.2840 | -
Hydrolysis of L-alanyl-L-glutamate | L-alanyl-L-glutamate + H2O <=> L-alanine + L-glutamate(1-) | cytosol | - | (g.1485.peg.1845 or g.1485.peg.536) or g.1485.peg.3999 or g.1485.peg.4413 or g.1485.peg.2840 | -
Hydrolysis of L-alanylglycine | L-alanylglycine + H2O <=> L-alanine + Glycine | cytosol | - | (g.1485.peg.536 or g.1485.peg.1845) or g.1485.peg.3999 or g.1485.peg.4413 or g.1485.peg.2840 | -
Hydrolysis of L-alanyl-L-histidine | L-alanyl-L-histidine + H2O <=> L-alanine + L-histidine | cytosol | - | (g.1485.peg.1845 or g.1485.peg.536) or g.1485.peg.3999 or g.1485.peg.4413 or g.1485.peg.2840 | -
Hydrolysis of L-alanyl-L-leucine | L-alanyl-L-leucine + H2O <=> L-alanine + L-leucine | cytosol | - | (g.1485.peg.1845 or g.1485.peg.536) or g.1485.peg.3999 or g.1485.peg.4413 or g.1485.peg.2840 | -
Hydrolysis of L-alanyl-L-threonine | L-alanyl-L-threonine + H2O <=> L-alanine + L-threonine | cytosol | - | (g.1485.peg.1845 or g.1485.peg.536) or g.1485.peg.3999 or g.1485.peg.4413 or g.1485.peg.2840 | -
Hydrolysis of L-methionyl-L-alanine | H2O + L-methionyl-L-alanine <=> L-alanine + L-methionine | cytosol | - | (g.1485.peg.536 or g.1485.peg.1845) or g.1485.peg.3999 or g.1485.peg.4413 or g.1485.peg.2840 | -
Hydrolysis of Glycyl-L-methionine | Glycyl-L-methionine + H2O <=> Glycine + L-methionine | cytosol | - | (g.1485.peg.536 or g.1485.peg.1845) or g.1485.peg.3999 or g.1485.peg.4413 or g.1485.peg.2840 | -
Hydrolysis of Glycyl-L-asparagine | Glycyl-L-asparagine + H2O <=> L-asparagine + Glycine | cytosol | - | (g.1485.peg.536 or g.1485.peg.1845) or g.1485.peg.3999 or g.1485.peg.4413 or g.1485.peg.2840 | -
Hydrolysis of Glycyl-L-aspartate | Glycyl-L-aspartate + H2O <=> L-aspartate(1-) + Glycine | cytosol | - | (g.1485.peg.1845 or g.1485.peg.536) or g.1485.peg.3999 or g.1485.peg.4413 or g.1485.peg.2840 | -
Hydrolysis of Glycyl-L-glutamine | Glycyl-L-glutamine + H2O <=> L-glutamine + Glycine | cytosol | - | (g.1485.peg.536 or g.1485.peg.1845) or g.1485.peg.3999 or g.1485.peg.4413 or g.1485.peg.2840 | -
Hydrolysis of Glycyl-L-glutamate | Glycyl-L-glutamate + H2O <=> L-glutamate(1-) + Glycine | cytosol | - | (g.1485.peg.536 or g.1485.peg.1845) or g.1485.peg.3999 or g.1485.peg.4413 or g.1485.peg.2840 | -
Hydrolysis of Glycylleucine | Glycylleucine + H2O <=> Glycine + L-leucine | cytosol | 3.4.11.2 | (g.1485.peg.1845 or g.1485.peg.536) or g.1485.peg.3999 or g.1485.peg.4413 or g.1485.peg.2840 | -
Hydrolysis of Glycylphenylalanine | Glycylphenylalanine + H2O <=> Glycine + L-phenylalanine | cytosol | 3.4.11.2, 3.4.13 | (g.1485.peg.1845 or g.1485.peg.536) or g.1485.peg.3999 or g.1485.peg.4413 or g.1485.peg.2840 | -
Hydrolysis of Prolylglycine | Glycylproline + H2O <=> Glycine + L-proline | cytosol | 3.4.13.18 | (g.1485.peg.536 or g.1485.peg.1845) or g.1485.peg.3999 or g.1485.peg.4413 or g.1485.peg.2840 | -
Hydrolysis of Glycyl-L-tyrosine | Glycyl-L-tyrosine + H2O <=> Glycine + L-tyrosine | cytosol | - | (g.1485.peg.1845 or g.1485.peg.536) or g.1485.peg.3999 or g.1485.peg.4413 or g.1485.peg.2840 | -
Gly-Cys aminopeptidase | Gly-Cys + H2O => L-cysteine + Glycine | cytosol | - | (g.1485.peg.1845 or g.1485.peg.536) or g.1485.peg.3999 or g.1485.peg.4413 or g.1485.peg.2840 | -

Subsystem: Peptide metabolism